L-isoleucine biosynthesis IV in an organism or community that the file does not name
Subsystem of output_orthofinder_from_IAI1 (PaulineGHG/aucomana), a genome-scale metabolic model of an organism or community that the file does not name. It holds 4 reactions and 9 genes.

1. 2-aceto-2-hydroxy-butyrate synthase
   H+ + pyruvate + 2-oxobutanoate => (S)-2-aceto-2-hydroxybutanoate + CO2  (cytosol)
   Genes: (EC042_4026) or (EC042_4025) or (EC042_0079) or (EC042_4147) or (EC042_0080) or (EC042_4146)

2. branched-chain amino-acid aminotransferase
   L-isoleucine + 2-oxoglutarate <=> L-glutamate + (3S)-3-methyl-2-oxopentanoate  (cytosol)
   Genes: EC042_4148

3. 2,3-Dihydroxy-3-methylvalerate dehydratase
   (R)-2,3-dihydroxy-3-methylpentanoate => H2O + (3S)-3-methyl-2-oxopentanoate  (cytosol)
   Genes: EC042_4149

4. propionyl-CoA synthetase
   coenzyme A + propanoate + ATP => propanoyl-CoA + diphosphate + AMP  (cytosol)
   Genes: EC042_0371